AGORA2 Lachnospiraceae bacterium 6 1 63FAA, a genome-scale metabolic model of Lachnospiraceae bacterium 6 1 63FAA: subsystems with one or two reactions
Reactions are grouped by the subsystem they have in other AGORA2 strains.

Aminobenzoate degradation
- 4-nitrophenyl phosphate(2-) + H2O -> H+ + phosphate + 4-Hydroxynitrobenzene, p-Nitrophenol in the cytoplasm. 4-Nitrophenyl phosphate phosphohydrolase (EC 3.1.3.1, 3.1.3.2, 3.1.3.41), encoded by HMPREF0992_RS06540.

Fatty acid oxidation
- acyl carrier protein + Acetyl-CoA <-> Acetyl-ACP + CoA in the cytoplasm. Acetyl Coenzyme A Acp Transacylase (EC 2.3.1.38), encoded by HMPREF0992_RS01915 and HMPREF0992_RS04985.
- acyl carrier protein + Malonyl-CoA <-> CoA + Malonyl-[acyl-carrier protein] in the cytoplasm. Malonyl Coenzyme A-Acp Transacylase (EC 2.3.1.85), encoded by HMPREF0992_RS01925.

Glutathione metabolism
- L-cysteinylglycine + H2O -> L-cysteine + Glycine in the cytoplasm. Alanyl Aminopeptidase (Cys-Gly) (EC 3.4.11.1, 3.4.11.2, 3.4.11.23, 3.4.13.-, 3.4.13.18), encoded by HMPREF0992_RS03610 or HMPREF0992_RS10350 or HMPREF0992_RS05795 or HMPREF0992_RS09305.
- L-cysteinylglycine + L-glutamate -> Reduced glutathione + H2O in the cytoplasm. Gamma-glutamyltransferase (EC 2.3.2.2), no gene assigned.

Biotin metabolism
- Holocarboxylase (biotin covalent bound to Lys residue of apoC) + ATP + Bicarbonate -> ADP + Carboxybiotin-carboxyl-carrier protein + H+ + phosphate in the cytoplasm. biotin-carboxyl-carrier-protein:carbon-dioxide ligase (ADP-forming), encoded by HMPREF0992_RS01900 and unknown gene and (HMPREF0992_RS06410 or HMPREF0992_RS07255) and HMPREF0992_RS01910.

Drug metabolism
- Gemcitabine + H2O + H+ -> 2,2-Difluorodeoxyuridine + Ammonium in the cytoplasm. Cytidine Deaminase (Gemcitabine), encoded by 658083.3.975.peg.
- H2O + Lactulose -> D-Fructose + D-Galactose in the extracellular. B-Galactosidase (Lactulose), Extracellular, encoded by 658083.3.696_8.peg or 658083.3.812_8.peg.

Heparan sulfate degradation
- H2O + Lactulose -> D-Fructose + D-Galactose in the cytoplasm. B-galactosidase (Lactulose), encoded by 658083.3.1588_12.peg or 658083.3.578_12.peg.

Lipopolysaccharide biosynthesis
- phosphate + Sucrose <-> D-Fructose + D-Glucose 1-phosphate in the cytoplasm. Glucosyltransferase IV, reversible (EC 2.4.1.-), encoded by HMPREF0992_RS07535 or HMPREF0992_RS08765.

tRNA Charging
- L-Glutamyl-tRNA(Glu) + H+ + NADPH -> L-Glutamate 1-semialdehyde + NADP+ + tRNA (Glu) in the cytoplasm. glutamyl-tRNA reductase (EC 1.2.1.70), encoded by HMPREF0992_RS10760.
- ATP + L-glutamate + tRNA (Glu) -> AMP + L-Glutamyl-tRNA(Glu) + Diphosphate in the cytoplasm. Glutamyl-tRNA synthetase (EC 6.1.1.17), encoded by HMPREF0992_RS01885.

Tetrahydrobiopterin metabolism
- GTP + H2O -> 7,8-dihydroneopterin 3-triphosphate(4-) + Formate + H+ in the cytoplasm. GTP Cyclohydrolase I (EC 3.5.4.16), encoded by HMPREF0992_RS09200.

Miscellaneous
- CO2 + H2O <-> H+ + Bicarbonate in the cytoplasm. Carboxylic Acid Dissociation (EC 4.2.1.1), no gene assigned.

Squalene and cholesterol synthesis
- Isopentenyl diphosphate <-> Dimethylallyl diphosphate in the cytoplasm. Isopentenyl-Diphosphate D-Isomerase (EC 5.3.3.2), encoded by HMPREF0992_RS08605.

Propanoate metabolism
- 2-Oxobutanoate + CoA -> Formate + Propanoyl-CoA in the cytoplasm. 2-Oxobutanoate formate lyase (EC 2.3.1.54), encoded by HMPREF0992_RS05665 or HMPREF0992_RS05660.
- ADP + Propanoyl phosphate <-> ATP + Propionate in the cytoplasm. Propionate kinase (EC 2.7.2.1), encoded by HMPREF0992_RS00370.

Oxidative phosphorylation
- H2O + Diphosphate -> H+ + 2 phosphate in the cytoplasm. Inorganic Diphosphatase (EC 3.6.1.1), encoded by HMPREF0992_RS12660.

ROS detoxification
- 2 H+ + 2 superoxide -> Hydrogen peroxide + O2 in the cytoplasm. Superoxide Dismutase (EC 1.15.1.1), encoded by HMPREF0992_RS10295.
- Hydrogen peroxide + Reduced thioredoxin -> 2 H2O + Oxidized thioredoxin in the cytoplasm. hydrogen peroxide reductase (thioredoxin) (EC 1.11.1.7), encoded by HMPREF0992_RS09935 or HMPREF0992_RS04050.

Sulfur metabolism
- H+ + NADPH + Oxidized thioredoxin <-> NADP+ + Reduced thioredoxin in the cytoplasm. Thioredoxin reductase (EC 1.8.1.9), encoded by HMPREF0992_RS09930 or HMPREF0992_RS08460 or HMPREF0992_RS04055.